Cardiolipin Biosynthesis CL(13:0/13:0/a-17:0/i-22:0) (SMP0225309)

Organism: Homo sapiens
Category: Metabolite Pathway / Metabolic

Summary:
Cardiolipin (CL) is an important component of the inner mitochondrial membrane where it constitutes about 20% of the total lipid composition. It is essential for the optimal function of numerous enzymes that are involved in mitochondrial energy metabolism (Wikipedia). Cardiolipin biosynthesis occurs mainly in the mitochondria, but there also exists an alternative synthesis route for CDP-diacylglycerol that takes place in the endoplasmic reticulum. This second route may supplement this pathway. All membrane-localized enzymes are coloured dark green in the image. First, dihydroxyacetone phosphate (or glycerone phosphate) from glycolysis is used by the cytosolic enzyme glycerol-3-phosphate dehydrogenase [NAD(+)] to synthesize sn-glycerol 3-phosphate. Second, the mitochondrial outer membrane enzyme glycerol-3-phosphate acyltransferase esterifies an acyl-group to the sn-1 position of sn-glycerol 3-phosphate to form 1-acyl-sn-glycerol 3-phosphate (lysophosphatidic acid or LPA). Third, the enzyme 1-acyl-sn-glycerol-3-phosphate acyltransferase converts LPA into phosphatidic acid (PA or 1,2-diacyl-sn-glycerol 3-phosphate) by esterifying an acyl-group to the sn-2 position of the glycerol backbone. PA is then transferred to the inner mitochondrial membrane to continue cardiolipin synthesis. Fourth, magnesium-dependent phosphatidate cytidylyltransferase catalyzes the conversion of PA into CDP-diacylglycerol. Fifth, CDP-diacylglycerol--glycerol-3-phosphate 3-phosphatidyltransferase synthesizes phosphatidylglycerophosphate (PGP). Sixth, phosphatidylglycerophosphatase and protein-tyrosine phosphatase dephosphorylates PGP to form phosphatidylglycerol (PG). Last, cardiolipin synthase catalyzes the synthesis of cardiolipin by transferring a phosphatidyl group from a second CDP-diacylglycerol to PG. It requires a divalent metal cation cofactor.

Reactions among these elements:
1. Dihydroxyacetone phosphate + NADH => Glycerol 3-phosphate + NAD; catalysed by Glycerol-3-phosphate dehydrogenase [NAD(+)], cytoplasmic (GPD1)

Proteins:
Glycerol-3-phosphate dehydrogenase [NAD(+)], cytoplasmic (GPD1, P21695); 1-Acyl-sn-glycerol-3-phosphate acyltransferase epsilon (AGPAT5, Q9NUQ2); Phosphatidate cytidylyltransferase 2 (CDS2, O95674); CDP-diacylglycerol--glycerol-3-phosphate 3-phosphatidyltransferase, mitochondrial (PGS1, Q32NB8); Phosphatidylglycerophosphatase and protein-tyrosine phosphatase 1 (PTPMT1, Q8WUK0); Cardiolipin synthase (CRLS1, Q9UJA2); Glycerol-3-phosphate acyltransferase

Genes in the diagram:
GPAM

Metabolites:
CDP-DG(a-17:0/i-22:0); Coenzyme A; Cytidine monophosphate; Cytidine triphosphate; Dihydroxyacetone phosphate; Glycerol 3-phosphate; Hydrogen Ion; NAD; NADH; PG(16:0/16:0); Phosphate; Pyrophosphate; Tridecanoyl-CoA; Water

References:
PMID 16678169, PMID 21173190, PMID 22409430, PMID 18238778, PMID 16460752, PMID 24549054, PMID 7772607, PMID 14702039, PMID 17974005